# Microbial metabolism in diverse environments - Polyangium aurulentum (part 2 of 2)
KEGG pathway pauu01120
Organism: Polyangium aurulentum (Prokaryotes > Bacteria > Myxococcota > Polyangium)
Genes are placed on KEGG's reference pathway by orthology. The organism may not use every step.

[Further reactions]
- 3-Phospho-D-glycerate <=> 3-Phosphonooxypyruvate. 3-Phospho-D-glycerate + NAD+ <=> 3-Phosphonooxypyruvate + NADH + H+ (R01513, EC 1.1.1.95). Catalysed by D-3-phosphoglycerate dehydrogenase / 2-oxoglutarate reductase: serA (E8A73_040705), E8A73_042830.
- D-Fructose 6-phosphate <=> D-Fructose 1,6-bisphosphate. Diphosphate + D-Fructose 6-phosphate <=> Orthophosphate + D-Fructose 1,6-bisphosphate (R00764, EC 2.7.1.90). Catalysed by ATP-dependent phosphofructokinase / diphosphate-dependent phosphofructokinase: E8A73_016120, E8A73_047480.
- D-Ribose 5-phosphate <=> 5-Phospho-alpha-D-ribose 1-diphosphate. ATP + D-Ribose 5-phosphate <=> AMP + 5-Phospho-alpha-D-ribose 1-diphosphate (R01049, EC 2.7.6.1). Catalysed by ribose-phosphate pyrophosphokinase: E8A73_003595, prs (E8A73_048220).
- L-Serine <=> O-Acetyl-L-serine. L-Serine + Acetyl-CoA <=> O-Acetyl-L-serine + CoA (R00586, EC 2.3.1.30). Catalysed by serine O-acetyltransferase: E8A73_024955.
- Hydrogen sulfide + O-Acetyl-L-serine <=> Acetate + L-Cysteine. O-Acetyl-L-serine + Hydrogen sulfide <=> L-Cysteine + Acetate (R00897, EC 2.5.1.47). Catalysed by cysteine synthase: E8A73_013615, cysK (E8A73_024160), cysK (E8A73_024960), cysK (E8A73_030490), E8A73_045710.
- L-Serine <=> 5,10-Methylenetetrahydromethanopterin. L-Serine + 5,6,7,8-Tetrahydromethanopterin <=> 5,10-Methylenetetrahydromethanopterin + Glycine + H2O (R09099, EC 2.1.2.1). Catalysed by glycine hydroxymethyltransferase: E8A73_027335.
- 2-Phospho-D-glycerate <=> 3-Phospho-D-glycerate (R01518, EC 5.4.2.11, 5.4.2.12). Catalysed by 2,3-bisphosphoglycerate-dependent phosphoglycerate mutase: gpmA (E8A73_029060); 2,3-bisphosphoglycerate-independent phosphoglycerate mutase: gpmI (E8A73_000750); 2,3-bisphosphoglycerate-dependent phosphoglycerate mutase: E8A73_020630.
- alpha-D-Glucose 6-phosphate <=> beta-D-Fructose 6-phosphate (R02740, EC 5.3.1.9). Catalysed by glucose-6-phosphate isomerase: E8A73_024365.
- Homogentisate <=> 4-Maleylacetoacetate. Homogentisate + Oxygen <=> 4-Maleylacetoacetate (R02519, EC 1.13.11.5). Catalysed by homogentisate 1,2-dioxygenase: E8A73_044945.
- 4-Maleylacetoacetate <=> 4-Fumarylacetoacetate (R03181, EC 5.2.1.2). Catalysed by maleylacetoacetate isomerase: maiA (E8A73_044935).
- Formate <=> CO2. Formate + NAD+ <=> H+ + CO2 + NADH (R00519, EC 1.17.1.9). Catalysed by formate dehydrogenase major subunit: fdhF (E8A73_002280), E8A73_039445; formate dehydrogenase iron-sulfur subunit: E8A73_039440; formate dehydrogenase beta subunit: E8A73_017140.
- 4-Hydroxybenzoyl-CoA <=> Benzoyl-CoA. 4-Hydroxybenzoyl-CoA + Reduced ferredoxin <=> Benzoyl-CoA + Oxidized ferredoxin + H2O (R05316, EC 1.1.7.1). Catalysed by 4-hydroxybenzoyl-CoA reductase subunit beta: E8A73_015075.
- Benzoyl-CoA <=> 2,3-Epoxy-2,3-dihydrobenzoyl-CoA. Benzoyl-CoA + NADPH + H+ + Oxygen <=> 2,3-Epoxy-2,3-dihydrobenzoyl-CoA + NADP+ + H2O (R09555, EC 1.14.13.208). Catalysed by benzoyl-CoA 2,3-epoxidase subunit B: boxB (E8A73_043340).
- Benzoate <=> Benzoyl-CoA. ATP + Benzoate + CoA <=> AMP + Diphosphate + Benzoyl-CoA (R01422, EC 6.2.1.25). Catalysed by benzoate-CoA ligase: E8A73_045010.
- S-(Hydroxymethyl)glutathione <=> S-Formylglutathione. S-(Hydroxymethyl)glutathione + NAD+ <=> S-Formylglutathione + NADH + H+ (R06983, EC 1.1.1.284). Catalysed by S-(hydroxymethyl)glutathione dehydrogenase / alcohol dehydrogenase: E8A73_024920.
- S-Formylglutathione <=> Formate. S-Formylglutathione + H2O <=> Formate + Glutathione (R00527, EC 3.1.2.12). Catalysed by S-formylglutathione hydrolase: fghA (E8A73_024795).
- D-Gluconic acid <=> 6-Phospho-D-gluconate. ATP + D-Gluconic acid <=> ADP + 6-Phospho-D-gluconate (R01737, EC 2.7.1.12). Catalysed by gluconokinase: E8A73_039150.
- 2-Dehydro-3-deoxy-D-gluconate <=> (4S)-4,6-Dihydroxy-2,5-dioxohexanoate. 2-Dehydro-3-deoxy-D-gluconate + NAD+ <=> (4S)-4,6-Dihydroxy-2,5-dioxohexanoate + NADH + H+ (R01542, EC 1.1.1.127). Catalysed by 2-dehydro-3-deoxy-D-gluconate 5-dehydrogenase: kduD (E8A73_005080).
- L-Aspartate 4-semialdehyde <=> (2S,4S)-4-Hydroxy-2,3,4,5-tetrahydrodipicolinate. L-Aspartate 4-semialdehyde + Pyruvate <=> (2S,4S)-4-Hydroxy-2,3,4,5-tetrahydrodipicolinate + H2O (R10147, EC 4.3.3.7). Catalysed by 4-hydroxy-tetrahydrodipicolinate synthase: dapA (E8A73_016615), E8A73_037305.
- L-2,4-Diaminobutanoate <=> 1,3-Diaminopropane. L-2,4-Diaminobutanoate <=> 1,3-Diaminopropane + CO2 (R07650, EC 4.1.1.86). Catalysed by L-2,4-diaminobutyrate decarboxylase: E8A73_013310, E8A73_041040.
- Pimeloyl-CoA <=> 6-Carboxyhex-2-enoyl-CoA. Pimeloyl-CoA + NAD+ <=> 6-Carboxyhex-2-enoyl-CoA + NADH + H+ (R05311, EC 1.3.1.62). Catalysed by pimeloyl-CoA dehydrogenase small subunit: E8A73_007600.
- 3-Hydroxypimeloyl-CoA <=> 3-Oxopimeloyl-CoA. 3-Hydroxypimeloyl-CoA + NAD+ <=> 3-Oxopimeloyl-CoA + NADH + H+ (R05305, EC 1.1.1.35). Catalysed by 3-hydroxyacyl-CoA dehydrogenase: E8A73_047665.
- 3-Oxopimeloyl-CoA <=> Glutaryl-CoA. 3-Oxopimeloyl-CoA + CoA <=> Glutaryl-CoA + Acetyl-CoA (R05586, EC 2.3.1.16). Catalysed by acetyl-CoA acyltransferase: E8A73_002865, E8A73_047660.
- Xanthine <=> Urate. Xanthine + NAD+ + H2O <=> Urate + NADH + H+ (R02103, EC 1.17.1.4). Catalysed by xanthine dehydrogenase molybdenum-binding subunit: E8A73_046960; xanthine dehydrogenase YagS FAD-binding subunit: E8A73_046965; xanthine dehydrogenase YagT iron-sulfur-binding subunit: E8A73_046955.
- 5-Hydroxyisourate <=> 5-Hydroxy-2-oxo-4-ureido-2,5-dihydro-1H-imidazole-5-carboxylate. 5-Hydroxyisourate + H2O <=> 5-Hydroxy-2-oxo-4-ureido-2,5-dihydro-1H-imidazole-5-carboxylate (R06601, EC 3.5.2.17). Catalysed by 5-hydroxyisourate hydrolase: uraH (E8A73_001100).
- 5-Hydroxy-2-oxo-4-ureido-2,5-dihydro-1H-imidazole-5-carboxylate <=> (S)-Allantoin. 5-Hydroxy-2-oxo-4-ureido-2,5-dihydro-1H-imidazole-5-carboxylate <=> (S)-Allantoin + CO2 (R06604, EC 4.1.1.97). Catalysed by 2-oxo-4-hydroxy-4-carboxy-5-ureidoimidazoline decarboxylase: uraD (E8A73_001095).
- (S)-Allantoin <=> Allantoate. (S)-Allantoin + H2O <=> Allantoate (R02425, EC 3.5.2.5). Catalysed by allantoinase: allB (E8A73_001085).
- Allantoate <=> (S)-Ureidoglycolate + Urea. Allantoate + H2O <=> (S)-Ureidoglycolate + Urea (R02422, EC 3.5.3.4). Catalysed by allantoicase: alc (E8A73_001090).
- Ammonia <=> L-Glutamine. ATP + L-Glutamate + Ammonia <=> ADP + Orthophosphate + L-Glutamine (R00253, EC 6.3.1.2). Catalysed by glutamine synthetase: glnA (E8A73_018100), E8A73_035830.
- Acrylic acid <=> Acrylamide. Acrylic acid + Ammonia <=> Acrylamide + H2O (R05551, EC 3.5.1.4). Catalysed by amidase: E8A73_044175.
- 3'-Phosphoadenylyl sulfate <=> Adenylyl sulfate. 3'-Phosphoadenylyl sulfate + H2O <=> Adenylyl sulfate + Orthophosphate (R00508, EC 3.1.3.7). Catalysed by 3'(2'), 5'-bisphosphate nucleotidase: E8A73_003285.
- Sulfite <=> Sulfate. Sulfite + H2O + 2 Ferricytochrome c <=> Sulfate + 2 Ferrocytochrome c + 2 H+ (R00528, EC 1.8.2.1). Catalysed by sulfite dehydrogenase (cytochrome) subunit B: E8A73_039315; sulfite dehydrogenase (cytochrome) subunit A: E8A73_039310.
- O-Succinyl-L-homoserine + Hydrogen sulfide <=> L-Homocysteine + Succinate (R01288, EC 2.5.1.48). Catalysed by cystathionine gamma-synthase: E8A73_006835.
- Hydrogen sulfide <=> Polysulfide. n Hydrogen sulfide + n Quinone <=> Polysulfide + n Hydroquinone (R10152, EC 1.8.5.4). Catalysed by sulfide:quinone oxidoreductase: E8A73_044320.
- Methanethiol <=> Hydrogen sulfide. Methanethiol + Oxygen + H2O <=> Hydrogen sulfide + Formaldehyde + Hydrogen peroxide (R01851, EC 1.8.3.4). Catalysed by methanethiol oxidase: E8A73_016545.
- Anthraniloyl-CoA <=> 2-Amino-5-oxocyclohex-1-enecarbonyl-CoA. Anthraniloyl-CoA + Oxygen + 2 NADH + 2 H+ <=> 2-Amino-5-oxocyclohex-1-enecarbonyl-CoA + H2O + 2 NAD+ (R03998, EC 1.14.13.40). Catalysed by anthraniloyl-CoA monooxygenase: E8A73_022700.
- Anthraniloyl-CoA <=> 2-Amino-5-oxocyclohex-1-enecarbonyl-CoA. Anthraniloyl-CoA + Oxygen + 2 NADPH + 2 H+ <=> 2-Amino-5-oxocyclohex-1-enecarbonyl-CoA + H2O + 2 NADP+ (R03999, EC 1.14.13.40). Catalysed by anthraniloyl-CoA monooxygenase: E8A73_022700.
- Thiosulfate <=> Sulfite. Thiosulfate + Cyanide ion <=> Sulfite + Thiocyanate (R01931, EC 2.8.1.1). Catalysed by thiosulfate/3-mercaptopyruvate sulfurtransferase: E8A73_003690; thiosulfate sulfurtransferase: E8A73_029715.
- D-Glucose 1-phosphate <=> UDP-glucose. UTP + D-Glucose 1-phosphate <=> Diphosphate + UDP-glucose (R00289, EC 2.7.7.9). Catalysed by UTP--glucose-1-phosphate uridylyltransferase: E8A73_012895.
- UDP-glucose <=> UDP-glucuronate. UDP-glucose + H2O + 2 NAD+ <=> UDP-glucuronate + 2 NADH + 2 H+ (R00286, EC 1.1.1.22). Catalysed by UDPglucose 6-dehydrogenase: E8A73_001825, E8A73_046465.
- (R)-Lactate <=> Pyruvate. (R)-Lactate + NAD+ <=> Pyruvate + NADH + H+ (R00704, EC 1.1.1.28). Catalysed by D-lactate dehydrogenase: E8A73_041815.
- Ethanol <=> Acetaldehyde. Ethanol + NADP+ <=> Acetaldehyde + NADPH + H+ (R00746, EC 1.1.1.2). Catalysed by alcohol dehydrogenase (NADP+): E8A73_004625.
- Ethanol <=> Acetaldehyde. Ethanol + NAD+ <=> Acetaldehyde + NADH + H+ (R00754, EC 1.1.1.1). Catalysed by alcohol dehydrogenase: E8A73_036355; S-(hydroxymethyl)glutathione dehydrogenase / alcohol dehydrogenase: E8A73_024920; alcohol dehydrogenase, propanol-preferring: E8A73_046195.
- D-Fructose 1-phosphate <=> Glycerone phosphate. D-Fructose 1-phosphate <=> Glycerone phosphate + D-Glyceraldehyde (R02568, EC 4.1.2.13). Catalysed by fructose-bisphosphate aldolase, class I: E8A73_001775.
- D-Glucono-1,5-lactone <=> D-Gluconic acid. D-Glucono-1,5-lactone + H2O <=> D-Gluconic acid (R01519, EC 3.1.1.17). Catalysed by gluconolactonase: E8A73_006560, E8A73_012705.
- beta-D-Glucose <=> beta-D-Glucose 6-phosphate. ATP + beta-D-Glucose <=> ADP + beta-D-Glucose 6-phosphate (R01600, EC 2.7.1.2). Catalysed by glucokinase: E8A73_043715; glucokinase: E8A73_016755.
- beta-D-Glucose <=> beta-D-Glucose 6-phosphate. Polyphosphate + beta-D-Glucose <=> Polyphosphate + beta-D-Glucose 6-phosphate (R02187, EC 2.7.1.63). Catalysed by polyphosphate glucokinase: E8A73_020375.
- alpha-D-Glucose <=> alpha-D-Glucose 6-phosphate. ATP + alpha-D-Glucose <=> ADP + alpha-D-Glucose 6-phosphate (R01786, EC 2.7.1.2). Catalysed by glucokinase: E8A73_043715; glucokinase: E8A73_016755.
- alpha-D-Glucose <=> alpha-D-Glucose 6-phosphate. Polyphosphate + alpha-D-Glucose <=> Polyphosphate + alpha-D-Glucose 6-phosphate (R02189, EC 2.7.1.63). Catalysed by polyphosphate glucokinase: E8A73_020375.
- D-Glucose 1-phosphate <=> alpha-D-Glucose 6-phosphate (R00959, EC 5.4.2.2). Catalysed by phosphomannomutase / phosphoglucomutase: E8A73_011730.
- Butanoyl-CoA <=> Crotonoyl-CoA. Butanoyl-CoA + NAD+ <=> Crotonoyl-CoA + NADH + H+ (R01171, EC 1.3.1.44). Catalysed by enoyl-[acyl-carrier protein] reductase / trans-2-enoyl-CoA reductase (NAD+): E8A73_004375.
- Butanoyl-CoA <=> Crotonoyl-CoA. Butanoyl-CoA + FAD <=> FADH2 + Crotonoyl-CoA (R01175, EC 1.3.8.1). Catalysed by butyryl-CoA dehydrogenase: E8A73_046780, E8A73_046795.
- Benzoyl phosphate <=> Benzoate. Benzoyl phosphate + H2O <=> Benzoate + Orthophosphate (R01421, EC 3.6.1.7). Catalysed by acylphosphatase: yccX (E8A73_013945).
- Cholest-4-en-3-one <=> Delta4-Dafachronic acid. Cholest-4-en-3-one + 6 Reduced ferredoxin + 6 H+ + 3 Oxygen <=> Delta4-Dafachronic acid + 6 Oxidized ferredoxin + 4 H2O (R11357, EC 1.14.15.29). Catalysed by cholest-4-en-3-one 26-monooxygenase: E8A73_015680.
- D-Glucuronate <=> D-Fructuronate (R01482, EC 5.3.1.12). Catalysed by glucuronate isomerase: uxaC.
- Pyridoxine <=> Pyridoxal. Pyridoxine + NADP+ <=> Pyridoxal + NADPH + H+ (R01708, EC 1.1.1.65). Catalysed by pyridoxine 4-dehydrogenase: E8A73_046835.
- Pyridoxamine <=> Pyridoxal. Pyridoxamine + H2O + Oxygen <=> Pyridoxal + Ammonia + Hydrogen peroxide (R01710, EC 1.4.3.5). Catalysed by pyridoxamine 5'-phosphate oxidase: pdxH (E8A73_025500), E8A73_045900.
- Pyridoxine <=> Pyridoxal. Pyridoxine + Oxygen <=> Pyridoxal + Hydrogen peroxide (R01711, EC 1.4.3.5). Catalysed by pyridoxamine 5'-phosphate oxidase: pdxH, E8A73_045900.
- L-Homoserine <=> O-Phospho-L-homoserine. ATP + L-Homoserine <=> ADP + O-Phospho-L-homoserine (R01771, EC 2.7.1.39). Catalysed by homoserine kinase type II: E8A73_019325.
- O-Phospho-L-homoserine <=> L-Threonine. O-Phospho-L-homoserine + H2O <=> L-Threonine + Orthophosphate (R01466, EC 4.2.3.1). Catalysed by threonine synthase: thrC (E8A73_032365).
- L-Threonine <=> Glycine. L-Threonine <=> Glycine + Acetaldehyde (R00751, EC 4.1.2.48). Catalysed by threonine aldolase: ltaE (E8A73_002260).
- L-Homoserine <=> L-Aspartate 4-semialdehyde. L-Homoserine + NAD+ <=> L-Aspartate 4-semialdehyde + NADH + H+ (R01773, EC 1.1.1.3). Catalysed by bifunctional aspartokinase / homoserine dehydrogenase 1: thrA.
- L-Homoserine <=> L-Aspartate 4-semialdehyde. L-Homoserine + NADP+ <=> L-Aspartate 4-semialdehyde + NADPH + H+ (R01775, EC 1.1.1.3). Catalysed by bifunctional aspartokinase / homoserine dehydrogenase 1: thrA.
- Pectin <=> Pectate. Pectin + n H2O <=> n Methanol + Pectate (R02362, EC 3.1.1.11). Catalysed by pectinesterase: E8A73_005110.
- Pectate <=> 4-(4-Deoxy-alpha-D-gluc-4-enuronosyl)-D-galacturonate. Pectate <=> 4-(4-Deoxy-alpha-D-gluc-4-enuronosyl)-D-galacturonate + Pectate (R02361, EC 4.2.2.2). Catalysed by pectate lyase: E8A73_005015, E8A73_005020, E8A73_005040, E8A73_005115; pectate lyase C: E8A73_005035.
- (4R,7R)-4-Isopropenyl-7-methyl-2-oxo-oxepanone <=> (3R)-6-Hydroxy-3-isopropenyl-heptanoate. (4R,7R)-4-Isopropenyl-7-methyl-2-oxo-oxepanone + H2O <=> (3R)-6-Hydroxy-3-isopropenyl-heptanoate (R06390, EC 3.1.1.83). Catalysed by epsilon-lactone hydrolase: E8A73_005190, E8A73_014915, E8A73_022615.
- epsilon-Caprolactone <=> 6-Hydroxyhexanoic acid. epsilon-Caprolactone + H2O <=> 6-Hydroxyhexanoic acid (R03751, EC 3.1.1.17, 3.1.1.83). Catalysed by gluconolactonase: E8A73_006560, E8A73_012705; epsilon-lactone hydrolase: E8A73_005190, E8A73_014915, E8A73_022615.
- 4-Hydroxyphenylacetate <=> 3,4-Dihydroxyphenylacetate. 4-Hydroxyphenylacetate + Oxygen + NADH + H+ <=> 3,4-Dihydroxyphenylacetate + NAD+ + H2O (R02698, EC 1.14.14.9). Catalysed by 4-hydroxyphenylacetate 3-monooxygenase: E8A73_016385.
- N-Succinyl-LL-2,6-diaminoheptanedioate <=> LL-2,6-Diaminoheptanedioate. N-Succinyl-LL-2,6-diaminoheptanedioate + H2O <=> Succinate + LL-2,6-Diaminoheptanedioate (R02734, EC 3.5.1.18). Catalysed by succinyl-diaminopimelate desuccinylase: dapE (E8A73_047975).
- LL-2,6-Diaminoheptanedioate <=> meso-2,6-Diaminoheptanedioate (R02735, EC 5.1.1.7). Catalysed by diaminopimelate epimerase: dapF (E8A73_013815).
- meso-2,6-Diaminoheptanedioate <=> L-Lysine. meso-2,6-Diaminoheptanedioate <=> L-Lysine + CO2 (R00451, EC 4.1.1.20). Catalysed by diaminopimelate decarboxylase: E8A73_040715, lysA (E8A73_043990).
- 2-Carboxy-2,5-dihydro-5-oxofuran-2-acetate <=> 2-Oxo-2,3-dihydrofuran-5-acetate. 2-Carboxy-2,5-dihydro-5-oxofuran-2-acetate <=> 2-Oxo-2,3-dihydrofuran-5-acetate + CO2 (R03470, EC 4.1.1.44). Catalysed by 4-carboxymuconolactone decarboxylase: E8A73_001615.
- 3-Hydroxy-3-(4-methylpent-3-en-1-yl)glutaryl-CoA <=> 7-Methyl-3-oxo-6-octenoyl-CoA. 3-Hydroxy-3-(4-methylpent-3-en-1-yl)glutaryl-CoA <=> 7-Methyl-3-oxo-6-octenoyl-CoA + Acetate (R08090, EC 4.1.3.4). Catalysed by hydroxymethylglutaryl-CoA lyase: E8A73_047110.
- 7-Methyl-3-oxo-6-octenoyl-CoA <=> 5-Methylhex-4-enoyl-CoA + Acetyl-CoA. 7-Methyl-3-oxo-6-octenoyl-CoA + CoA <=> 5-Methylhex-4-enoyl-CoA + Acetyl-CoA (R08091, EC 2.3.1.16). Catalysed by acetyl-CoA acyltransferase: E8A73_002865, E8A73_047660.
- 5-Methyl-3-oxo-4-hexenoyl-CoA <=> 3-Methylcrotonyl-CoA. 5-Methyl-3-oxo-4-hexenoyl-CoA + CoA <=> 3-Methylcrotonyl-CoA + Acetyl-CoA (R08095, EC 2.3.1.16). Catalysed by acetyl-CoA acyltransferase: E8A73_002865, E8A73_047660.
- O-Phospho-L-serine <=> 3-Phosphonooxypyruvate. O-Phospho-L-serine + 2-Oxoglutarate <=> 3-Phosphonooxypyruvate + L-Glutamate (R04173, EC 2.6.1.52). Catalysed by phosphoserine aminotransferase: serC (E8A73_039610).
- 2,3,4,5-Tetrahydrodipicolinate <=> (2S,4S)-4-Hydroxy-2,3,4,5-tetrahydrodipicolinate. 2,3,4,5-Tetrahydrodipicolinate + NAD+ + H2O <=> (2S,4S)-4-Hydroxy-2,3,4,5-tetrahydrodipicolinate + NADH + H+ (R04198, EC 1.17.1.8). Catalysed by 4-hydroxy-tetrahydrodipicolinate reductase: dapB (E8A73_016620).
- 2,3,4,5-Tetrahydrodipicolinate <=> (2S,4S)-4-Hydroxy-2,3,4,5-tetrahydrodipicolinate. 2,3,4,5-Tetrahydrodipicolinate + NADP+ + H2O <=> (2S,4S)-4-Hydroxy-2,3,4,5-tetrahydrodipicolinate + NADPH + H+ (R04199, EC 1.17.1.8). Catalysed by 4-hydroxy-tetrahydrodipicolinate reductase: dapB.
- Protoanemonin <=> cis-Acetylacrylate. Protoanemonin + H2O <=> cis-Acetylacrylate (R05510, EC 3.1.1.45). Catalysed by carboxymethylenebutenolidase: E8A73_005535, E8A73_006290, E8A73_010800, E8A73_016295, E8A73_045180, E8A73_047395.
- 2,3,4,5-Tetrahydrodipicolinate <=> N-Succinyl-2-L-amino-6-oxoheptanedioate. Succinyl-CoA + 2,3,4,5-Tetrahydrodipicolinate + H2O <=> CoA + N-Succinyl-2-L-amino-6-oxoheptanedioate (R04365, EC 2.3.1.117). Catalysed by 2,3,4,5-tetrahydropyridine-2,6-dicarboxylate N-succinyltransferase: E8A73_047980.
- N-Succinyl-LL-2,6-diaminoheptanedioate <=> N-Succinyl-2-L-amino-6-oxoheptanedioate. N-Succinyl-LL-2,6-diaminoheptanedioate + 2-Oxoglutarate <=> N-Succinyl-2-L-amino-6-oxoheptanedioate + L-Glutamate (R04475, EC 2.6.1.17). Catalysed by acetylornithine/N-succinyldiaminopimelate aminotransferase: E8A73_017515.
- cis-4-Carboxymethylenebut-2-en-4-olide <=> 2-Maleylacetate. cis-4-Carboxymethylenebut-2-en-4-olide + H2O <=> 2-Maleylacetate (R03893, EC 3.1.1.45). Catalysed by carboxymethylenebutenolidase: E8A73_005535, E8A73_006290, E8A73_010800, E8A73_016295, E8A73_045180, E8A73_047395.
- Chloroacetaldehyde <=> Chloroacetic acid. Chloroacetaldehyde + NAD+ + H2O <=> Chloroacetic acid + NADH + H+ (R05286, EC 1.2.1.3). Catalysed by aldehyde dehydrogenase (NAD+): E8A73_027905, E8A73_030285.
- trans-3-Chloro-2-propene-1-ol <=> trans-3-Chloroallyl aldehyde. trans-3-Chloro-2-propene-1-ol + NAD+ <=> trans-3-Chloroallyl aldehyde + NADH + H+ (R05233, EC 1.1.1.1). Catalysed by alcohol dehydrogenase: E8A73_036355; S-(hydroxymethyl)glutathione dehydrogenase / alcohol dehydrogenase: E8A73_024920; alcohol dehydrogenase, propanol-preferring: E8A73_046195.
- trans-3-Chloroallyl aldehyde <=> trans-3-Chloroacrylic acid. trans-3-Chloroallyl aldehyde + H2O <=> trans-3-Chloroacrylic acid + 2 H+ (R05237, EC 1.2.1.3). Catalysed by aldehyde dehydrogenase (NAD+): E8A73_027905, E8A73_030285.
- cis-3-Chloro-2-propene-1-ol <=> cis-3-Chloroallyl aldehyde. cis-3-Chloro-2-propene-1-ol + NAD+ <=> cis-3-Chloroallyl aldehyde + NADH + H+ (R05234, EC 1.1.1.1). Catalysed by alcohol dehydrogenase: E8A73_036355; S-(hydroxymethyl)glutathione dehydrogenase / alcohol dehydrogenase: E8A73_024920; alcohol dehydrogenase, propanol-preferring: E8A73_046195.
- cis-3-Chloroallyl aldehyde <=> cis-3-Chloroacrylic acid. cis-3-Chloroallyl aldehyde + H2O <=> cis-3-Chloroacrylic acid + 2 H+ (R05238, EC 1.2.1.3). Catalysed by aldehyde dehydrogenase (NAD+): E8A73_027905, E8A73_030285.
- Phenylacetaldehyde <=> Phenylacetic acid. Phenylacetaldehyde + NAD+ + H2O <=> Phenylacetic acid + NADH + H+ (R02536, EC 1.2.1.39). Catalysed by phenylacetaldehyde dehydrogenase: E8A73_017895.
- Benzoylacetyl-CoA <=> Benzoyl-CoA. Benzoylacetyl-CoA + CoA <=> Benzoyl-CoA + Acetyl-CoA (R05506, EC 2.3.1.16). Catalysed by acetyl-CoA acyltransferase: E8A73_002865, E8A73_047660.
- Phenylpropanoate <=> cis-3-(Carboxy-ethyl)-3,5-cyclo-hexadiene-1,2-diol. Phenylpropanoate + Oxygen + NADH + H+ <=> cis-3-(Carboxy-ethyl)-3,5-cyclo-hexadiene-1,2-diol + NAD+ (R06782, EC 1.14.12.19). Catalysed by 3-phenylpropionate/trans-cinnamate dioxygenase ferredoxin reductase component: E8A73_003885.
- Lactoyl-CoA <=> (S)-Lactate. Lactoyl-CoA + Acetate <=> (S)-Lactate + Acetyl-CoA (R05508, EC 2.8.3.1). Catalysed by propionate CoA-transferase: E8A73_036290.
- cis-2-Chloro-4-carboxymethylenebut-2-en-1,4-olide <=> 2-Chloromaleylacetate. cis-2-Chloro-4-carboxymethylenebut-2-en-1,4-olide + H2O <=> 2-Chloromaleylacetate (R05511, EC 3.1.1.45). Catalysed by carboxymethylenebutenolidase: E8A73_005535, E8A73_006290, E8A73_010800, E8A73_016295, E8A73_045180, E8A73_047395.
- trans-4-Carboxymethylenebut-2-en-4-olide <=> 2-Maleylacetate. trans-4-Carboxymethylenebut-2-en-4-olide + H2O <=> 2-Maleylacetate (R06838, EC 3.1.1.45). Catalysed by carboxymethylenebutenolidase: E8A73_005535, E8A73_006290, E8A73_010800, E8A73_016295, E8A73_045180, E8A73_047395.
- Ferulate <=> Feruloyl-CoA. Ferulate + CoA + ATP <=> Feruloyl-CoA + Products of ATP breakdown (R05744, EC 6.2.1.34). Catalysed by trans-feruloyl-CoA synthase: E8A73_017735, E8A73_017745, E8A73_024205.
- N-Cyclohexylformamide <=> Cyclohexyl isocyanide. N-Cyclohexylformamide <=> Cyclohexyl isocyanide + H2O (R05771, EC 4.2.1.103). Catalysed by cyclohexyl-isocyanide hydratase: E8A73_029740, E8A73_031165.
- (4S,7R)-4-Isopropenyl-7-methyl-2-oxo-oxepanone <=> (3S)-6-Hydroxy-3-isopropenyl-heptanoate. (4S,7R)-4-Isopropenyl-7-methyl-2-oxo-oxepanone + H2O <=> (3S)-6-Hydroxy-3-isopropenyl-heptanoate (R06392, EC 3.1.1.83). Catalysed by epsilon-lactone hydrolase: E8A73_005190, E8A73_014915, E8A73_022615.
- 2,5-Dichloro-carboxymethylenebut-2-en-4-olide <=> 2,5-Dichloro-4-oxohex-2-enedioate. 2,5-Dichloro-carboxymethylenebut-2-en-4-olide + H2O <=> 2,5-Dichloro-4-oxohex-2-enedioate (R06835, EC 3.1.1.45). Catalysed by carboxymethylenebutenolidase: E8A73_005535, E8A73_006290, E8A73_010800, E8A73_016295, E8A73_045180, E8A73_047395.
- 1-Hydroxymethylnaphthalene <=> 1-Naphthaldehyde. 1-Hydroxymethylnaphthalene + NAD+ <=> 1-Naphthaldehyde + NADH + H+ (R06917, EC 1.1.1.1). Catalysed by alcohol dehydrogenase: E8A73_036355; S-(hydroxymethyl)glutathione dehydrogenase / alcohol dehydrogenase: E8A73_024920; alcohol dehydrogenase, propanol-preferring: E8A73_046195.
- (2-Naphthyl)methanol <=> 2-Naphthaldehyde. (2-Naphthyl)methanol + NAD+ <=> 2-Naphthaldehyde + NADH + H+ (R06927, EC 1.1.1.1). Catalysed by alcohol dehydrogenase: E8A73_036355; S-(hydroxymethyl)glutathione dehydrogenase / alcohol dehydrogenase: E8A73_024920; alcohol dehydrogenase, propanol-preferring: E8A73_046195.
- 2-Phenylacetamide <=> Phenylacetic acid. 2-Phenylacetamide + H2O <=> Phenylacetic acid + Ammonia (R02540, EC 3.5.1.4). Catalysed by amidase: E8A73_044175.
- Thiobenzamide <=> Thiobenzamide S-oxide. Thiobenzamide + Oxygen + NADPH + H+ <=> Thiobenzamide S-oxide + NADP+ + H2O (R07836, EC 1.14.13.-). Catalysed by monooxygenase: E8A73_004705.
- Thiobenzamide S-oxide <=> Thiobenzamide S,S-dioxide. Thiobenzamide S-oxide + NADPH + H+ + Oxygen <=> Thiobenzamide S,S-dioxide + NADP+ + H2O (R07837, EC 1.14.13.-). Catalysed by monooxygenase: E8A73_004705.
- Benzamide <=> Benzoate. Benzamide + H2O <=> Benzoate + Ammonia (R05590, EC 3.5.1.4). Catalysed by amidase: E8A73_044175.
- Trinitrotoluene <=> 4-Hydroxylamino-2,6-dinitrotoluene. Trinitrotoluene + 2 NADPH + 2 H+ <=> 4-Hydroxylamino-2,6-dinitrotoluene + 2 NADP+ + H2O (R08014, EC 1.-.-.-). Catalysed by N-ethylmaleimide reductase: E8A73_005360, E8A73_045530.
- Trinitrotoluene <=> 4-Hydroxylamino-2,6-dinitrotoluene. Trinitrotoluene + 2 NADH + 2 H+ <=> 4-Hydroxylamino-2,6-dinitrotoluene + 2 NAD+ + H2O (R08017, EC 1.-.-.-). Catalysed by N-ethylmaleimide reductase: E8A73_005360, E8A73_045530.
- Trinitrotoluene <=> 2-Hydroxylamino-4,6-dinitrotoluene. Trinitrotoluene + 2 NADH + 2 H+ <=> 2-Hydroxylamino-4,6-dinitrotoluene + 2 NAD+ + H2O (R08042, EC 1.-.-.-). Catalysed by N-ethylmaleimide reductase: E8A73_005360, E8A73_045530.
- Links (R)-(+)-Citronellal and Citronellate. (R)-(+)-Citronellal + NAD+ + H2O <=> Citronellate + NADH + H+ (R08087, EC 1.2.1.-). Catalysed by citronellol/citronellal dehydrogenase: E8A73_006135.
- Citronellyl-CoA <=> Geranoyl-CoA. Citronellyl-CoA + Acceptor <=> Geranoyl-CoA + Reduced acceptor (R08089, EC 1.3.99.-). Catalysed by citronellyl-CoA dehydrogenase: E8A73_006715.
- Links (S)-(-)-Citronellal and Citronellate. (S)-(-)-Citronellal + NAD+ + H2O <=> Citronellate + NADH + H+ (R08096, EC 1.2.1.-). Catalysed by citronellol/citronellal dehydrogenase: E8A73_006135.
- 5-Fluoromuconolactone <=> 2-Maleylacetate. 5-Fluoromuconolactone + H2O <=> 2-Maleylacetate + Hydrofluoric acid (R08120, EC 3.1.1.45). Catalysed by carboxymethylenebutenolidase: E8A73_005535, E8A73_006290, E8A73_010800, E8A73_016295, E8A73_045180, E8A73_047395.
- 4-Fluoromuconolactone <=> 2-Maleylacetate. 4-Fluoromuconolactone + H2O <=> 2-Maleylacetate + Hydrofluoric acid (R08121, EC 3.1.1.45). Catalysed by carboxymethylenebutenolidase: E8A73_005535, E8A73_006290, E8A73_010800, E8A73_016295, E8A73_045180, E8A73_047395.
- 2,3,5-Trichlorodienelactone <=> 2,3,5-Trichloromaleylacetate. 2,3,5-Trichlorodienelactone + H2O <=> 2,3,5-Trichloromaleylacetate (R09136, EC 3.1.1.45). Catalysed by carboxymethylenebutenolidase: E8A73_005535, E8A73_006290, E8A73_010800, E8A73_016295, E8A73_045180, E8A73_047395.
- 3-Chloro-2-methyldienelactone <=> 3-Chloro-2-methylmaleylacetate. 3-Chloro-2-methyldienelactone + H2O <=> 3-Chloro-2-methylmaleylacetate (R09220, EC 3.1.1.45). Catalysed by carboxymethylenebutenolidase: E8A73_005535, E8A73_006290, E8A73_010800, E8A73_016295, E8A73_045180, E8A73_047395.
- 2-Chloro-5-methyl-cis-dienelactone <=> 2-Chloro-5-methylmaleylacetate. 2-Chloro-5-methyl-cis-dienelactone + H2O <=> 2-Chloro-5-methylmaleylacetate (R09222, EC 3.1.1.45). Catalysed by carboxymethylenebutenolidase: E8A73_005535, E8A73_006290, E8A73_010800, E8A73_016295, E8A73_045180, E8A73_047395.
- 3,4-Didehydroadipyl-CoA semialdehyde <=> 3,4-Didehydroadipyl-CoA. 3,4-Didehydroadipyl-CoA semialdehyde + NADP+ + H2O <=> 3,4-Didehydroadipyl-CoA + NADPH + H+ (R09554, EC 1.2.1.77). Catalysed by 3,4-dehydroadipyl-CoA semialdehyde dehydrogenase: E8A73_035350.
- Links beta-Citronellol and (R)-(+)-Citronellal. beta-Citronellol + NAD+ <=> (R)-(+)-Citronellal + NADH + H+ (R10125, EC 1.1.1.-). Catalysed by citronellol/citronellal dehydrogenase: E8A73_006135.
- Links (-)-Citronellol and (S)-(-)-Citronellal. (-)-Citronellol + NAD+ <=> (S)-(-)-Citronellal + NADH + H+ (R10126, EC 1.1.1.-). Catalysed by citronellol/citronellal dehydrogenase: E8A73_006135.
- 3,24-Dioxocholest-4-en-26-oyl-CoA <=> 3-Oxochol-4-en-24-oyl-CoA. 3,24-Dioxocholest-4-en-26-oyl-CoA + CoA <=> 3-Oxochol-4-en-24-oyl-CoA + Propanoyl-CoA (R13467, EC 2.3.1.16). Catalysed by acetyl-CoA acyltransferase: E8A73_002865, E8A73_047660.
- 3,22-Dioxochol-4-en-24-oyl-CoA <=> 3-Oxopregnene-20-carboxyl-CoA. 3,22-Dioxochol-4-en-24-oyl-CoA + CoA <=> 3-Oxopregnene-20-carboxyl-CoA + Acetyl-CoA (R13471, EC 2.3.1.16). Catalysed by acetyl-CoA acyltransferase: E8A73_002865, E8A73_047660.
- 3-[(3aS,4S,5R,7aS)-5-Hydroxy-7a-methyl-1-oxooctahydro-1H-inden-4-yl]-3-oxopropanoyl-CoA <=> (3aS,4S,5R,7aS)-5-Hydroxy-7a-methyl-1-oxooctahydro-1H-indene-4-carboxyl-CoA + Acetyl-CoA. 3-[(3aS,4S,5R,7aS)-5-Hydroxy-7a-methyl-1-oxooctahydro-1H-inden-4-yl]-3-oxopropanoyl-CoA + CoA <=> (3aS,4S,5R,7aS)-5-Hydroxy-7a-methyl-1-oxooctahydro-1H-indene-4-carboxyl-CoA + Acetyl-CoA (R13479, EC 2.3.1.16). Catalysed by acetyl-CoA acyltransferase: E8A73_002865, E8A73_047660.
- 9-Carboxy-6-methyl-3,7-dioxononanoyl-CoA <=> 7-Carboxy-4-methyl-5-oxoheptanoyl-CoA. 9-Carboxy-6-methyl-3,7-dioxononanoyl-CoA + CoA <=> 7-Carboxy-4-methyl-5-oxoheptanoyl-CoA + Acetyl-CoA (R13483, EC 2.3.1.16). Catalysed by acetyl-CoA acyltransferase: E8A73_002865, E8A73_047660.

[Other genes on the map]
- E8A73_026825: CoA transferase [K01796; EC 5.1.99.4]
- kduI (E8A73_005095): 5-dehydro-4-deoxy-D-glucuronate isomerase [K01815; EC 5.3.1.17]
- E8A73_008795: 2Fe-2S iron-sulfur cluster binding domain-containing protein [K04755]
- E8A73_018700: 2Fe-2S iron-sulfur cluster binding domain-containing protein [K04755]
- E8A73_005065: cupin domain-containing protein [K26933; EC 4.2.99.25]

[Modules complete in this genome]
- Pentose phosphate pathway (Pentose phosphate cycle) (M00004)
- Pentose phosphate pathway, oxidative phase, glucose-6P => ribulose-5P (M00006)
- Pentose phosphate pathway, non-oxidative phase, fructose-6P => ribose-5P (M00007)
- Assimilatory nitrate reduction, nitrate => ammonia (M00531)
- CAM (Crassulacean acid metabolism), dark (M00168)

[Related pathways]
- Glycolysis / Gluconeogenesis; Citrate cycle (TCA cycle); Pentose phosphate pathway; Fructose and mannose metabolism; Ascorbate and aldarate metabolism; Purine metabolism; Glycine, serine and threonine metabolism; Lysine biosynthesis; Lysine degradation; Tyrosine metabolism; Phenylalanine metabolism; Chlorocyclohexane and chlorobenzene degradation; Benzoate degradation; Fluorobenzoate degradation; Inositol phosphate metabolism; Pyruvate metabolism; Toluene degradation; Chloroalkane and chloroalkene degradation; Naphthalene degradation; Aminobenzoate degradation; Glyoxylate and dicarboxylate metabolism; Nitrotoluene degradation; Styrene degradation; Methane metabolism; Vitamin B6 metabolism; Nicotinate and nicotinamide metabolism; Limonene degradation; Pinene, camphor and geraniol degradation; Nitrogen metabolism; Sulfur metabolism; Caprolactam degradation
